Lactobacillus murinus strain EF-1 (Tjmoutinho/Lactobacillus): Butanoate metabolism
Organism: Ligilactobacillus murinus
3 reactions and 2 genes.
The model file names no subsystems; reactions are grouped by the subsystem or pathway that their identifiers have in BiGG, VMH, KEGG or MetaCyc, so a group may be only a fragment of its pathway.

- NAD + BDOH <-> NADH + H+ + ACTN in the cytosol. (R,R)-Butane-2,3-diol:NAD+ oxidoreductase (EC 1.1.1.4), encoded by 1622_._15_._peg_._339.
- ACTN <-> (S)-Acetoin in the cytosol. (R)-Acetoin racemase (EC 5.1.2.4), encoded by 1622_._15_._peg_._1362.
- NAD + ACTN <-> NADH + H+ + DTYL in the cytosol. Acetoin:NAD+ oxidoreductase (EC 1.1.1.-, 1.1.1.304, 1.1.1.5), encoded by 1622_._15_._peg_._339.

Genes: 1622_._15_._peg_._339, 1622_._15_._peg_._1362